MetaCyc:heme b biosynthesis I (aerobic) in Arabidopsis thaliana
Subsystem of Model Exported from COBRA Toolbox (emilpaulitz/PCM), a genome-scale metabolic model of Arabidopsis thaliana. It holds 4 reactions and 10 genes.

- 3 O2, oxygen + Protoporphyrinogen_IX -> 3 Hydrogen peroxide + Protoporphyrin in the chloroplast. protoporphyrinogen-IX:oxygen oxidoreductase (EC 1.3.3.4), encoded by IHE45_07G003100.
- Protoporphyrin + Fe2+ <-> 2 H+, proton + Heme in the chloroplast. protoheme ferro-lyase (protoporphyrin-forming) (EC 4.98.1.1), encoded by FC1 [At5g26030] or FC2 [At2g30390].
- 4 H+, proton + Uroporphyrinogen_III -> 4 CO2, carbon dioxide + Coproporphyrinogen_III in the chloroplast. uroporphyrinogen III decarboxylase d0 (EC 4.1.1.37), encoded by IHE45_05G119600 or IHE45_07G105500 or lcl_JAFBII010000007.1_prot_KAH7677768.1_1560 or lcl_JAFBII010000007.1_prot_KAH7677769.1_1559.
- O2, oxygen + 2 H+, proton + Coproporphyrinogen_III -> 2 H2O, water + 2 CO2, carbon dioxide + Protoporphyrinogen_IX in the chloroplast. coproporphyrinogen III oxidase d0 (EC 1.3.3.3), encoded by IHE45_12G038900 or lcl_JAFBII010000012.1_prot_KAH7667111.1_614 or lcl_JAFBII010000012.1_prot_KAH7667112.1_613.